One subsystem of 161_or_mb1_mdr_rdr_dp_mb2_lib_bz_fix (JorgeAEP/JorgeEspejel_MasterThesis), a genome-scale metabolic model of an organism or community that the file does not name: 22 reactions and 21 genes.
The model file names no subsystems; reactions are grouped by the subsystem or pathway that their identifiers have in BiGG, VMH, KEGG or MetaCyc, so a group may be only a fragment of its pathway.

1. 3-deoxy-D-arabino-heptulosonate 7-phosphate synthetase, EC 2.5.1.54
   D-Erythrose 4-phosphate + H2O + Phosphoenolpyruvate → 2-Dehydro-3-deoxy-D-arabino-heptonate 7-phosphate + Phosphate  (cytosol)
   Genes: JKJGDJ_04082

2. 3-dehydroquinate synthase, EC 4.2.3.4
   2-Dehydro-3-deoxy-D-arabino-heptonate 7-phosphate → 3-Dehydroquinate + Phosphate  (cytosol)
   Genes: JKJGDJ_02496

3. 3-dehydroquinate dehydratase, irreversible, EC 4.2.1.10
   3-Dehydroquinate → 3-Dehydroshikimate + H2O  (cytosol)
   Genes: JKJGDJ_05603

4. Shikimate dehydrogenase, EC 1.1.1.25, 1.1.1.282
   3-Dehydroshikimate + H+ + NADPH ⇌ NADP+ + Shikimate  (cytosol)
   Genes: JKJGDJ_02423

5. Shikimate kinase, EC 2.7.1.71
   ATP + Shikimate → ADP + H+ + Shikimate 5-phosphate  (cytosol)
   Genes: JKJGDJ_02497

6. 3-phosphoshikimate 1-carboxyvinyltransferase, EC 2.5.1.19
   Phosphoenolpyruvate + Shikimate 5-phosphate ⇌ 5-O-(1-Carboxyvinyl)-3-phosphoshikimate + Phosphate  (cytosol)
   Genes: JKJGDJ_05361

7. Chorismate synthase, EC 4.2.3.5
   5-O-(1-Carboxyvinyl)-3-phosphoshikimate → Chorismate + Phosphate  (cytosol)
   Genes: JKJGDJ_00576

8. Anthranilate synthase, EC 4.1.3.27
   Chorismate + L-Glutamine → Anthranilate + L-Glutamate + H+ + Pyruvate  (cytosol)
   Genes: JKJGDJ_02783 or JKJGDJ_04650 or (JKJGDJ_02783 and JKJGDJ_02784)

9. Anthranilate phosphoribosyltransferase, EC 2.4.2.18
   Anthranilate + 5-Phospho-alpha-D-ribose 1-diphosphate → Diphosphate + N-(5-Phospho-D-ribosyl)anthranilate  (cytosol)
   Genes: JKJGDJ_02781 or JKJGDJ_04650

10. Phosphoribosylanthranilate isomerase (irreversible), EC 5.3.1.24
   N-(5-Phospho-D-ribosyl)anthranilate → 1-(2-Carboxyphenylamino)-1-deoxy-D-ribulose 5-phosphate  (cytosol)

11. Indole-3-glycerol-phosphate synthase, EC 4.1.1.48
   1-(2-Carboxyphenylamino)-1-deoxy-D-ribulose 5-phosphate + H+ → C'-(3-Indolyl)-glycerol 3-phosphate + CO2 + H2O  (cytosol)
   Genes: JKJGDJ_02780

12. Tryptophan synthase (indoleglycerol phosphate), EC 4.2.1.20
   C'-(3-Indolyl)-glycerol 3-phosphate + L-Serine → Glyceraldehyde 3-phosphate + H2O + L-Tryptophan  (cytosol)
   Genes: JKJGDJ_00843 or JKJGDJ_00844

13. Tryptophan synthase (indoleglycerol phosphate), EC 4.1.2.8, 4.2.1.20
   C'-(3-Indolyl)-glycerol 3-phosphate → Glyceraldehyde 3-phosphate + Indole  (cytosol)
   Genes: JKJGDJ_00843 or (JKJGDJ_00843 and JKJGDJ_00844)

14. Tryptophan synthase (indole), EC 4.2.1.122, 4.2.1.20
   Indole + L-Serine → H2O + L-Tryptophan  (cytosol)
   Genes: JKJGDJ_00844 or (JKJGDJ_00843 and JKJGDJ_00844)

15. Phenylalanine transaminase, EC 2.6.1.1, 2.6.1.5, 2.6.1.57, 2.6.1.9
   2-Oxoglutarate + L-Phenylalanine ⇌ L-Glutamate + Phenylpyruvate  (cytosol)
   Genes: JKJGDJ_00779 or JKJGDJ_00944 or JKJGDJ_01115 or JKJGDJ_03038

16. Tyrosine transaminase, EC 2.6.1.1, 2.6.1.5, 2.6.1.57, 2.6.1.9
   2-Oxoglutarate + L-Tyrosine ⇌ 3-(4-Hydroxyphenyl)pyruvate + L-Glutamate  (cytosol)
   Genes: JKJGDJ_00779 or JKJGDJ_00944 or JKJGDJ_01115 or JKJGDJ_03038

17. Tyrosine transaminase  irreversible, EC 2.6.1.1, 2.6.1.5, 2.6.1.57, 2.6.1.9
   3-(4-Hydroxyphenyl)pyruvate + L-Glutamate → 2-Oxoglutarate + L-Tyrosine  (cytosol)
   Genes: JKJGDJ_03038

18. Chorismate mutase, EC 5.4.99.5
   Chorismate → Prephenate  (cytosol)
   Genes: JKJGDJ_05363

19. Prephenate dehydrogenase, EC 1.3.1.12
   NAD+ + Prephenate → 3-(4-Hydroxyphenyl)pyruvate + CO2 + NADH  (cytosol)
   Genes: JKJGDJ_05362

20. Prephenate dehydratase, EC 4.2.1.51, 4.2.1.91
   H+ + Prephenate → CO2 + H2O + Phenylpyruvate  (cytosol)
   Genes: JKJGDJ_05363

21. Indole 3 pyruvate decarboxylase, EC 4.1.1.43, 4.1.1.74
   H+ + Indolepyruvate ⇌ CO2 + Indole 3 acetaldehyde  (cytosol)

22. Aldehyde dehydrogenase  indole 3 acetaldehyde  NADP, EC 1.2.1.5
   H2O + Indole 3 acetaldehyde + NADP+ → 2 H+ + Indole 3 acetate + NADPH  (cytosol)
   Genes: JKJGDJ_02803

Subsystem: Tyrosine, Tryptophan, and Phenylalanine Metabolism